# Cardiolipin Biosynthesis CL(13:0/i-17:0/i-17:0/i-20:0) (SMP0198352)

Organism: Homo sapiens
Category: Metabolite Pathway / Metabolic

## Description
Cardiolipin (CL) is an important component of the inner mitochondrial membrane where it constitutes about 20% of the total lipid composition. It is essential for the optimal function of numerous enzymes that are involved in mitochondrial energy metabolism (Wikipedia). Cardiolipin biosynthesis occurs mainly in the mitochondria, but there also exists an alternative synthesis route for CDP-diacylglycerol that takes place in the endoplasmic reticulum. This second route may supplement this pathway. All membrane-localized enzymes are coloured dark green in the image. First, dihydroxyacetone phosphate (or glycerone phosphate) from glycolysis is used by the cytosolic enzyme glycerol-3-phosphate dehydrogenase [NAD(+)] to synthesize sn-glycerol 3-phosphate. Second, the mitochondrial outer membrane enzyme glycerol-3-phosphate acyltransferase esterifies an acyl-group to the sn-1 position of sn-glycerol 3-phosphate to form 1-acyl-sn-glycerol 3-phosphate (lysophosphatidic acid or LPA). Third, the enzyme 1-acyl-sn-glycerol-3-phosphate acyltransferase converts LPA into phosphatidic acid (PA or 1,2-diacyl-sn-glycerol 3-phosphate) by esterifying an acyl-group to the sn-2 position of the glycerol backbone. PA is then transferred to the inner mitochondrial membrane to continue cardiolipin synthesis. Fourth, magnesium-dependent phosphatidate cytidylyltransferase catalyzes the conversion of PA into CDP-diacylglycerol. Fifth, CDP-diacylglycerol--glycerol-3-phosphate 3-phosphatidyltransferase synthesizes phosphatidylglycerophosphate (PGP). Sixth, phosphatidylglycerophosphatase and protein-tyrosine phosphatase dephosphorylates PGP to form phosphatidylglycerol (PG). Last, cardiolipin synthase catalyzes the synthesis of cardiolipin by transferring a phosphatidyl group from a second CDP-diacylglycerol to PG. It requires a divalent metal cation cofactor.

## Reactions among these elements
1. Dihydroxyacetone phosphate + NADH => Glycerol 3-phosphate + NAD; enzyme: Glycerol-3-phosphate dehydrogenase [NAD(+)], cytoplasmic (GPD1)

## Proteins
Glycerol-3-phosphate dehydrogenase [NAD(+)], cytoplasmic (GPD1, P21695); 1-Acyl-sn-glycerol-3-phosphate acyltransferase epsilon (AGPAT5, Q9NUQ2); Phosphatidate cytidylyltransferase 2 (CDS2, O95674); CDP-diacylglycerol--glycerol-3-phosphate 3-phosphatidyltransferase, mitochondrial (PGS1, Q32NB8); Phosphatidylglycerophosphatase and protein-tyrosine phosphatase 1 (PTPMT1, Q8WUK0); Cardiolipin synthase (CRLS1, Q9UJA2); Glycerol-3-phosphate acyltransferase

## Genes in the diagram
GPAM

## Metabolites
CDP-DG(i-17:0/i-20:0); Coenzyme A; Cytidine monophosphate; Cytidine triphosphate; Dihydroxyacetone phosphate; Glycerol 3-phosphate; Hydrogen Ion; Isoheptadecanoyl-CoA; NAD; NADH; PG(16:0/16:0); Phosphate; Pyrophosphate; Tridecanoyl-CoA; Water

## References
PMID 16678169, PMID 21173190, PMID 22409430, PMID 16460752, PMID 24549054, PMID 7772607, PMID 14702039, PMID 17974005